One subsystem of SRR9205534.asm1 (Gibbons-Lab/2021_microbiome_course_data), a genome-scale metabolic model of an organism or community that the file does not name: 28 reactions and 28 genes.
The model file names no subsystems; reactions are grouped by the subsystem or pathway that their identifiers have in BiGG, VMH, KEGG or MetaCyc, so a group may be only a fragment of its pathway.

1. Adenylosuccinate synthase, EC 6.3.4.4
   L-Aspartate + GTP + IMP -> N6-(1,2-Dicarboxyethyl)-AMP + GDP + 2 H+ + Phosphate  (cytosol)
   Genes: k141_40_156

2. Adenylsuccinate lyase, EC 4.3.2.2
   N6-(1,2-Dicarboxyethyl)-AMP <-> AMP + Fumarate  (cytosol)
   Genes: k141_44_490

3. Adenylosuccinate lyase, EC 4.3.2.2
   (S)-2-[5-Amino-1-(5-phospho-D-ribosyl)imidazole-4-carboxamido]succinate <-> 5-Amino-1-(5-Phospho-D-ribosyl)imidazole-4-carboxamide + Fumarate  (cytosol)
   Genes: k141_44_490

4. Phosphoribosylaminoimidazolecarboxamide formyltransferase, EC 2.1.2.3
   10-Formyltetrahydrofolate + 5-Amino-1-(5-Phospho-D-ribosyl)imidazole-4-carboxamide <-> 5-Formamido-1-(5-phospho-D-ribosyl)imidazole-4-carboxamide + 5,6,7,8-Tetrahydrofolate  (cytosol)
   Genes: k141_14_20

5. IMP cyclohydrolase, EC 2.1.2.3, 3.5.4.10
   H2O + IMP <-> 5-Formamido-1-(5-phospho-D-ribosyl)imidazole-4-carboxamide  (cytosol)
   Genes: k141_14_20

6. Phosphoribosylglycinamide formyltransferase, EC 2.1.2.2
   10-Formyltetrahydrofolate + N1-(5-Phospho-D-ribosyl)glycinamide <-> N2-Formyl-N1-(5-phospho-D-ribosyl)glycinamide + H+ + 5,6,7,8-Tetrahydrofolate  (cytosol)
   Genes: k141_14_19 or k141_14_21 or k141_41_37

7. Phosphoribosylformylglycinamidine synthase, EC 6.3.5.3
   ATP + N2-Formyl-N1-(5-phospho-D-ribosyl)glycinamide + L-Glutamine + H2O -> ADP + 2-(Formamido)-N1-(5-phospho-D-ribosyl)acetamidine + L-Glutamate + 2 H+ + Phosphate  (cytosol)
   Genes: k141_14_15

8. Phosphoribosylaminoimidazole synthase, EC 6.3.3.1
   ATP + 2-(Formamido)-N1-(5-phospho-D-ribosyl)acetamidine -> ADP + 5-amino-1-(5-phospho-D-ribosyl)imidazole + H+ + Phosphate  (cytosol)
   Genes: k141_14_18 or k141_14_21

9. Phosphoribosylaminoimidazole carboxylase, EC 6.3.4.18
   5-amino-1-(5-phospho-D-ribosyl)imidazole + ATP + Bicarbonate -> 5-phosphoribosyl-5-carboxyaminoimidazole + ADP + H+ + Phosphate  (cytosol)
   Genes: k141_14_13 or k141_14_14

10. Phosphoribosylaminoimidazole carboxylase (mutase rxn), EC 5.4.99.18
   5-amino-1-(5-phospho-D-ribosyl)imidazole-4-carboxylate <-> 5-phosphoribosyl-5-carboxyaminoimidazole  (cytosol)
   Genes: k141_14_13

11. Fumarate dependent DHORD, EC 1.3.98.1
   (S)-Dihydroorotate + Fumarate -> Orotate + Succinate  (cytosol)
   Genes: k141_55_185 or k141_55_19 or k141_55_43

12. Orotate phosphoribosyltransferase, EC 2.4.2.10
   Orotidine 5'-phosphate + Diphosphate <-> Orotate + 5-Phospho-alpha-D-ribose 1-diphosphate  (cytosol)
   Genes: k141_55_189

13. Glutamine phosphoribosyldiphosphate amidotransferase, EC 2.4.2.14
   L-Glutamine + H2O + 5-Phospho-alpha-D-ribose 1-diphosphate -> L-Glutamate + Diphosphate + 5-Phospho-beta-D-ribosylamine  (cytosol)
   Genes: k141_14_17

14. Phosphoribosylglycinamide synthase, EC 6.3.4.13
   ATP + Glycine + 5-Phospho-beta-D-ribosylamine <-> ADP + N1-(5-Phospho-D-ribosyl)glycinamide + H+ + Phosphate  (cytosol)
   Genes: k141_14_18 or k141_14_21

15. GAR transformylase-T, EC 2.1.2.-
   ATP + Formate + N1-(5-Phospho-D-ribosyl)glycinamide -> ADP + N2-Formyl-N1-(5-phospho-D-ribosyl)glycinamide + H+ + Phosphate  (cytosol)
   Genes: k141_14_19 or k141_41_37

16. Aspartate carbamoyltransferase, EC 2.1.3.2
   L-Aspartate + Carbamoyl phosphate -> N-Carbamoyl-L-aspartate + H+ + Phosphate  (cytosol)
   Genes: k141_55_183 or k141_55_190 or (k141_55_181 and k141_55_190)

17. Dihydroorotase, EC 3.5.2.3
   (S)-Dihydroorotate + H2O <-> N-Carbamoyl-L-aspartate + H+  (cytosol)
   Genes: k141_55_181 or k141_55_190

18. CTP synthase (glutamine), EC 6.3.4.2
   ATP + L-Glutamine + H2O + UTP -> ADP + CTP + L-Glutamate + 2 H+ + Phosphate  (cytosol)
   Genes: k141_13_67

19. Dihydoorotic acid dehydrogenase (quinone8)
   (S)-Dihydroorotate + Ubiquinone-8 -> Orotate + Ubiquinol-8  (cytosol)
   Genes: k141_55_184 or k141_55_43 or (k141_55_184 and k141_55_185)

20. Dihydroorotic acid (menaquinone-8)
   (S)-Dihydroorotate + Menaquinone 8 -> Menaquinol 8 + Orotate  (cytosol)
   Genes: k141_55_43 or (k141_55_184 and k141_55_185)

21. Dihydoorotic acid dehydrogenase  irreversible, EC 1.3.99.11
   (S)-Dihydroorotate + O2 -> Hydrogen peroxide + Orotate  (cytosol)
   Genes: k141_55_43 or (k141_55_184 and k141_55_185)

22. IMP dehydrogenase, EC 1.1.1.205
   H2O + IMP + NAD+ -> H+ + NADH + Xanthosine 5'-phosphate  (cytosol)
   Genes: k141_19_77

23. GMP synthase, EC 6.3.5.2
   ATP + Ammonium + Xanthosine 5'-phosphate -> AMP + GMP + 2 H+ + Diphosphate  (cytosol)
   Genes: k141_19_78

24. Guanylate kinase  GMPdATP, EC 2.7.4.8
   DATP + GMP <-> DADP + GDP  (cytosol)
   Genes: k141_45_161

25. GMP synthase, EC 6.3.5.2
   ATP + L-Glutamine + H2O + Xanthosine 5'-phosphate -> AMP + L-Glutamate + GMP + 2 H+ + Diphosphate  (cytosol)
   Genes: k141_19_78

26. Orotidine-5'-phosphate decarboxylase, EC 4.1.1.23
   H+ + Orotidine 5'-phosphate -> CO2 + UMP  (cytosol)
   Genes: k141_55_186

27. Phosphoribosylaminoimidazolesuccinocarboxamide synthase, EC 6.3.2.6
   5-amino-1-(5-phospho-D-ribosyl)imidazole-4-carboxylate + L-Aspartate + ATP -> (S)-2-[5-Amino-1-(5-phospho-D-ribosyl)imidazole-4-carboxamido]succinate + ADP + H+ + Phosphate  (cytosol)
   Genes: k141_14_16

28. YUMP synthetase
   Alpha-D-Ribose 5-phosphate + Uracil <-> H2O + Pseudouridine 5 phosphate  (cytosol)
   Genes: k141_40_163 or k141_60_154 or (k141_40_163 and k141_44_16)

Subsystem: Purine and Pyrimidine Biosynthesis